AGORA2 Escherichia coli ED1a: Fructose and mannose metabolism
Organism: Escherichia coli ED1a
29 reactions and 57 genes.

- 2-(alpha-D-Mannosyl)-3-phosphoglycerate + H2O ⇌ H+ + 2(alpha-D-Mannosyl)-D-glycerate + phosphate in the cytosol. alpha-D-mannosyl-3-phosphoglycerate phosphohydrolase, encoded by WP_001313671.1.
- beta-D-Fructose 2-phosphate + H2O ⇌ D-Fructose + H+ + phosphate in the cytosol. D-Fructose 2-phosphate phosphatase, encoded by WP_001298457.1.
- ATP + D-Fructose → ADP + D-Fructose 6-phosphate + H+ in the cytosol. Hexokinase (D-Fructose:ATP) (EC 2.7.1.1, 2.7.1.4), no gene assigned.
- ADP + D-Fructose 6-phosphate ⇌ AMP + D-Fructose 1,6-bisphosphate + H+ in the cytosol. ADP:D-fructose-6-phosphate 1-phosphotransferase, encoded by WP_000621628.1 or WP_012601807.1 or WP_000350267.1 or ECED1_RS01615 or ECED1_RS22375.
- D-Mannitol 1-phosphate + NAD+ ⇌ D-Fructose 6-phosphate + H+ + NADH in the cytosol. mannitol-1-phosphate 5-dehydrogenase (EC 1.1.1.17), encoded by (WP_000645420.1 or WP_071525855.1 or ECED1_RS21565) or (ECED1_RS21565 or WP_071525855.1 or WP_000645420.1).
- D-Mannose 6-phosphate ⇌ D-Fructose 6-phosphate in the cytosol. Mannose-6-Phosphate Isomerase (EC 5.3.1.8), encoded by ECED1_RS12140 or ECED1_RS09175 or WP_001170605.1.
- NAD+ + D-Sorbitol 6-phosphate ⇌ D-Fructose 6-phosphate + H+ + NADH in the cytosol. sorbitol-6-phosphate dehydrogenase (EC 1.1.1.140), encoded by (WP_001195437.1 or ECED1_RS15970 or ECED1_RS23900) or (ECED1_RS23900 or WP_001195437.1 or ECED1_RS15970).
- ATP + D-Fructose → ADP + D-Fructose 1-phosphate + H+ in the cytosol. Ketohexokinase (EC 2.7.1.3), encoded by ECED1_RS23615.
- D-Fructose 1-phosphate ⇌ Dihydroxyacetone phosphate + D-Glyceraldehyde in the cytosol. D-Fructose 1-Phosphate D-Glyceraldehyde-3-Phosphate-Lyase (EC 4.1.2.13), encoded by ECED1_RS17095 or WP_000440772.1.
- L-Fuculose 1-phosphate ⇌ Dihydroxyacetone phosphate + (S)-lactaldehyde in the cytosol. L-fuculose 1-phosphate aldolase (EC 4.1.2.17), encoded by ECED1_RS16455 or ECED1_RS19110.
- L-Rhamnulose 1-phosphate ⇌ Dihydroxyacetone phosphate + (S)-lactaldehyde in the cytosol. Rhamnulose-1-phosphate aldolase (EC 4.1.2.19), encoded by WP_001179748.1 or ECED1_RS23215.
- ATP + D-Glyceraldehyde → ADP + Glyceraldehyde 3-phosphate + H+ in the cytosol. Triokinase (EC 2.7.1.28), encoded by ECED1_RS02650 or WP_001445571.1.
- D-glucose ⇌ D-Fructose in the cytosol. xylose isomerase (EC 5.3.1.5), encoded by (ECED1_RS21415 or WP_001149592.1) or (ECED1_RS23925 or WP_000789981.1).
- ATP + Erythritol ⇌ ADP + D-Erythritol 4-phosphate in the cytosol. ATP:erythritol 4-phosphotransferase, encoded by ECED1_RS23340 or WP_000136803.1.
- beta-D-fructofuranose 2,6-bisphosphate(4-) + H2O → D-Fructose 6-phosphate + phosphate in the cytosol. Fructose-2, 6-Bisphosphate 2-Phosphatase (EC 3.1.3.46), encoded by ECED1_RS23420 or WP_000226887.1 or ECED1_RS02510.
- L-fucose ⇌ L-fuculose in the cytosol. L-fucose isomerase (EC 5.3.1.25), encoded by WP_000724161.1 or ECED1_RS16465.
- ATP + L-fuculose → ADP + L-Fuculose 1-phosphate + H+ in the cytosol. L-fuculokinase (EC 2.7.1.51), encoded by (WP_000808359.1 or ECED1_RS16470) or WP_001171678.1.
- ATP + L-fucose → ADP + L-Fucose 1-phosphate + H+ in the cytosol. Fucokinase (EC 2.7.1.52), encoded by WP_000091263.1 or ECED1_RS13250.
- ATP + D-Mannose → ADP + H+ + D-Mannose 6-phosphate in the cytosol. Hexokinase (D-Mannose:ATP) (EC 2.7.1.1, 2.7.1.7), no gene assigned.
- D-Mannose 1-phosphate ⇌ D-Mannose 6-phosphate in the cytosol. Phosphomannomutase (EC 5.4.2.8), encoded by ECED1_RS12135.
- GDP + H+ + D-Mannose 1-phosphate → GDP-alpha-D-mannose(2-) + phosphate in the cytosol. Mannose-1-Phosphate Guanylyltransferase (GDP) (EC 2.7.7.22), encoded by ECED1_RS12140 or ECED1_RS12140.
- GDP-alpha-D-mannose(2-) → GDP-4-dehydro-6-deoxy-alpha-D-mannose(2-) + H2O in the cytosol. GDP-D-Mannose Dehydratase (EC 4.2.1.47), encoded by WP_000048190.1 or ECED1_RS12160.
- GDP-4-dehydro-6-deoxy-alpha-D-mannose(2-) + H+ + NADPH → GDP-L-fucose(2-) + NADP+ in the cytosol. GDP-L-Fucose Synthase (EC 1.1.1.271), encoded by ECED1_RS12155.
- H2O + mannotriose (beta-1,4) ⇌ D-Galactose + Melibiose in the cytosol. Alpha-galactosidase (EC 3.2.1.22), encoded by ECED1_RS24485.
- H2O + D-Mannitol 1-phosphate → D-Mannitol + phosphate in the cytosol. mannitol 1 phosphatase, encoded by ECED1_RS05405.
- L-Rhamnose ⇌ L-Rhamnulose in the cytosol. L-rhamnose isomerase (EC 5.3.1.14), encoded by (ECED1_RS23220 or WP_012601816.1) or (ECED1_RS23220 or WP_012601816.1).
- ATP + L-Rhamnulose → ADP + H+ + L-Rhamnulose 1-phosphate in the cytosol. rhamnulokinase (EC 2.7.1.5), encoded by ECED1_RS23225 or WP_000144110.1.
- H2O + NAD+ + Salicylaldehyde ⇌ 2 H+ + NADH + Salicylic acid, o-Hydroxybenzoic acid in the cytosol. salicylaldehyde:NAD+ oxidoreductase, encoded by WP_000799949.1 or WP_001289165.1 or ECED1_RS20690.
- NADPH + L-Sorbose 1-phosphate ⇌ NADP+ + D-Sorbitol 6-phosphate in the cytosol. L-sorbose 1-phosphate reductase (EC 1.1.1.-), encoded by WP_000858562.1 or WP_000853192.1 or ECED1_RS23875.

Genes: WP_000621628.1, WP_012601807.1, WP_000350267.1, ECED1_RS01615, ECED1_RS22375, WP_001313671.1, WP_001298457.1, ECED1_RS23340, WP_000136803.1, ECED1_RS17095, WP_000440772.1, ECED1_RS23420, WP_000226887.1, ECED1_RS02510, WP_000724161.1, ECED1_RS16465, WP_000808359.1, ECED1_RS16470, WP_001171678.1, ECED1_RS16455, ECED1_RS19110, WP_000091263.1, ECED1_RS13250, ECED1_RS12155, WP_000048190.1, ECED1_RS12160, ECED1_RS23615, WP_000645420.1, WP_071525855.1, ECED1_RS21565, ECED1_RS12140, ECED1_RS09175, WP_001170605.1, ECED1_RS24485, ECED1_RS05405, ECED1_RS12135, ECED1_RS23220, WP_012601816.1, ECED1_RS23225, WP_000144110.1, WP_001179748.1, ECED1_RS23215, WP_001195437.1, ECED1_RS15970, ECED1_RS23900, WP_000799949.1, WP_001289165.1, ECED1_RS20690, WP_000858562.1, WP_000853192.1, ECED1_RS23875, ECED1_RS02650, WP_001445571.1, ECED1_RS21415, WP_001149592.1, ECED1_RS23925, WP_000789981.1